Lactobacillus bifermentans DSM 20003 (Tjmoutinho/Lactobacillus): D-Glutamine and D-glutamate metabolism
Organism: Loigolactobacillus bifermentans DSM 20003
3 reactions and 3 genes.
The model file names no subsystems; reactions are grouped by the subsystem or pathway that their identifiers have in BiGG, VMH, KEGG or MetaCyc, so a group may be only a fragment of its pathway.

- L-Glutamate <=> D-Glutamate in the cytosol. glutamate racemase (EC 5.1.1.3), encoded by 1423726_._3_._peg_._1150 or 1423726_._3_._peg_._499.
- ATP + D-Glutamate + UDP-N-acetylmuramoyl-L-alanine => ADP + Phosphate + H+ + UDP-N-acetylmuramoyl-L-alanyl-D-glutamate in the cytosol. UDP-N-acetylmuramoyl-L-alanine:D-glutamate ligase(ADP-forming) (EC 6.3.2.9), encoded by 1423726_._3_._peg_._488.
- ATP + L-Alanine + UDP-MurNAc => ADP + Phosphate + H+ + UDP-N-acetylmuramoyl-L-alanine in the cytosol. UDP-N-acetylmuramate:L-alanine ligase (ADP-forming) (EC 6.3.2.8), no gene assigned.

Genes: 1423726_._3_._peg_._488, 1423726_._3_._peg_._1150, 1423726_._3_._peg_._499